Propanoate metabolism in Lactobacillus taiwanensis
Subsystem of Lactobacillus taiwanensis strain 103q (Tjmoutinho/Lactobacillus), a genome-scale metabolic model of Lactobacillus taiwanensis. It holds 6 reactions and 10 genes.
The model file names no subsystems; reactions are grouped by the subsystem or pathway that their identifiers have in BiGG, VMH, KEGG or MetaCyc, so a group may be only a fragment of its pathway.

- Pyruvate + D-methylmalonyl-CoA <=> Oxaloacetate + Propionyl-CoA in the cytosol. (S)-2-Methyl-3-oxopropanoyl-CoA:pyruvate carboxyltransferase (EC 2.1.3.1), encoded by 508451_._25_._peg_._1918.
- Pyruvate + Malonyl-CoA <=> Acetyl-CoA + Oxaloacetate in the cytosol. Malonyl-CoA:pyruvate carboxytransferase (EC 2.1.3.1), encoded by 508451_._25_._peg_._1918.
- Phosphate + Propionyl-CoA <=> CoA + Propionyl phosphate in the cytosol. propanoyl-CoA:phosphate propanoyltransferase (EC 2.3.1.-, 2.3.1.222, 2.3.1.8), encoded by 508451_._25_._peg_._856.
- ATP + Propionate <=> ADP + Propionyl phosphate in the cytosol. ATP:propanoate phosphotransferase (EC 2.7.2.1, 2.7.2.15), encoded by 508451_._25_._peg_._1529 or 508451_._25_._peg_._1677 or 508451_._25_._peg_._828.
- NADP + CoA + 3-Oxopropanoate <=> NADPH + H+ + Malonyl-CoA in the cytosol. 3-oxopropanoate:NADP+ oxidoreductase (CoA-malonylating) (EC 1.2.1.-, 1.2.1.18, 1.2.1.75), encoded by 508451_._25_._peg_._615.
- NAD + 2-Hydroxybutyrate <=> NADH + H+ + 2-Oxobutyrate in the cytosol. 2-Hydroxybutyrate:NAD+ oxidoreductase (EC 1.1.1.27), encoded by 508451_._25_._peg_._1807 or 508451_._25_._peg_._290 or 508451_._25_._peg_._656 or 508451_._25_._peg_._779.

Genes: 508451_._25_._peg_._1918, 508451_._25_._peg_._615, 508451_._25_._peg_._856, 508451_._25_._peg_._1529, 508451_._25_._peg_._1677, 508451_._25_._peg_._828, 508451_._25_._peg_._1807, 508451_._25_._peg_._290, 508451_._25_._peg_._656, 508451_._25_._peg_._779